Strigol biosynthesis in Arabidopsis thaliana
Subsystem of Model Exported from COBRA Toolbox (emilpaulitz/PCM), a genome-scale metabolic model of Arabidopsis thaliana. It holds 8 reactions and 4 genes.

1. beta-carotene 9-cis-all-trans isomerase (R10282), EC 5.2.1.14
   beta-Carotene <=> 9-cis-beta-Carotene  (chloroplast)
   Genes: D27 [AT1G03055]

2. 9-cis-beta-carotene:O2 oxidoreductase (9',10'-cleaving) (R10557), EC 1.13.11.68
   O2, oxygen + 9-cis-beta-Carotene <=> 9-cis-10'-Apo-beta-carotenal + beta-Ionone  (chloroplast)
   Genes: CCD7 [AT2G44990]

3. 9-cis-10'-apo-beta-carotenal:O2 oxidoreductase (14,15-cleaving, carlactone-forming) (R10558), EC 1.13.11.69
   2 O2, oxygen + 9-cis-10'-Apo-beta-carotenal <=> Carlactone + (2E,4E,6E)-7-Hydroxy-4-methylhepta-2,4,6-trienal  (chloroplast)
   Genes: CCD8 [AT4G32810]

4. R13560, EC 1.14.-.-
   3 O2, oxygen + 2 Carlactone <=> 2 H2O, water + 2 (11R)-Carlactonoic acid  (chloroplast)
   Genes: CYP711A1 [AT2G26170]
   Note: Modified to account for stoichiometry; Mechanism unknown

5. R13563
   O2, oxygen + 2 (11R)-Carlactonoic acid <=> 2 H2O, water + 2 5-Deoxystrigol  (chloroplast)
   Genes: D27 [AT1G03055]
   Note: Modified to account for stoichiometry; Mechanism unknown

6. R08990, EC 1.14.13.-
   O2, oxygen + 2 5-Deoxystrigol <=> 2 Strigol  (chloroplast)
   Genes: D27 [AT1G03055]
   Note: Modified to account for stoichiometry; Mechanism unknown

7. Strigol transporter (Tr_strigol)
   Strigol [chloroplast] => Strigol [cytosol]

Boundary reactions, chloroplast, leaves the system: (2E,4E,6E)-7-Hydroxy-4-methylhepta-2,4,6-trienal.